AGORA2 Acinetobacter baumannii Canada BC1: Terpenoid backbone biosynthesis
Organism: Acinetobacter baumannii Canada BC1
14 reactions and 8 genes.

1. 1-deoxy-D-xylulose 5-phosphate synthase (DXPS), EC 4.1.3.37
   Glyceraldehyde 3-phosphate + proton + Pyruvate → Carbon dioxide + 1-deoxy-D-xylulose 5-phosphate  (cytosol)
   Genes: 903924.3.1473.peg

2. 1-deoxy-D-xylulose reductoisomerase, reversible (DXPRIr), EC 1.1.1.267
   1-deoxy-D-xylulose 5-phosphate + proton + Nicotinamide adenine dinucleotide phosphate - reduced ⇌ 2-C-methyl-D-erythritol 4-phosphate + Nicotinamide adenine dinucleotide phosphate  (cytosol)
   Genes: ACINCANBC1_RS17500

3. 2-C-methyl-D-erythritol 4-phosphate cytidylyltransferase (MEPCT), EC 2.7.7.60
   2-C-methyl-D-erythritol 4-phosphate + CTP + proton → 4-(cytidine 5-diphospho)-2-C-methyl-D-erythritol + Diphosphate  (cytosol)
   Genes: ACINCANBC1_RS17080

4. 4-(cytidine 5-diphospho)-2-C-methyl-D-erythritol kinase (CDPMEK), EC 2.7.1.148
   4-(cytidine 5-diphospho)-2-C-methyl-D-erythritol + ATP → 2-phospho-4-(cytidine 5-diphospho)-2-C-methyl-D-erythritol + ADP + proton  (cytosol)
   Genes: ACINCANBC1_RS0104020

5. 2-C-methyl-D-erythritol 2,4-cyclodiphosphate synthase (MECDPS), EC 4.6.1.12
   2-phospho-4-(cytidine 5-diphospho)-2-C-methyl-D-erythritol → 2-C-methyl-D-erythritol 2,4-cyclodiphosphate + CMP  (cytosol)
   Genes: ACINCANBC1_RS17555

6. 2C-methyl-D-erythritol 2,4 cyclodiphosphate dehydratase (MECDPDH2), EC 1.17.7.1
   2-C-methyl-D-erythritol 2,4-cyclodiphosphate + Nicotinamide adenine dinucleotide - reduced → 1-hydroxy-2-methyl-2-(E)-butenyl 4-diphosphate + Water + Nicotinamide adenine dinucleotide  (cytosol)
   Genes: ACINCANBC1_RS05890

7. 1-hydroxy-2-methyl-2-(E)-butenyl 4-diphosphate reductase (dmpp) (DMPPS), EC 1.17.1.2
   1-hydroxy-2-methyl-2-(E)-butenyl 4-diphosphate + proton + Nicotinamide adenine dinucleotide - reduced → Dimethylallyl diphosphate + Water + Nicotinamide adenine dinucleotide  (cytosol)
   Genes: ACINCANBC1_RS12420

8. 4-hydroxy-3-methylbut-2-enyl diphosphate reductase (NADP), reversible (DMPPS2r), EC 1.17.1.2
   1-hydroxy-2-methyl-2-(E)-butenyl 4-diphosphate + proton + Nicotinamide adenine dinucleotide phosphate - reduced ⇌ Dimethylallyl diphosphate + Water + Nicotinamide adenine dinucleotide phosphate  (cytosol)
   Genes: ACINCANBC1_RS12420

9. 1-hydroxy-2-methyl-2-(E)-butenyl 4-diphosphate reductase (ipdp) (IPDPS), EC 1.17.1.2
   1-hydroxy-2-methyl-2-(E)-butenyl 4-diphosphate + proton + Nicotinamide adenine dinucleotide - reduced → Water + Isopentenyl diphosphate + Nicotinamide adenine dinucleotide  (cytosol)
   Genes: ACINCANBC1_RS12420

10. all-trans-Heptaprenyltransferase (HETT), EC 2.5.1.90
   all-trans-Heptaprenyl diphosphate + Isopentenyl diphosphate → all-trans-Octaprenyl diphosphate + Diphosphate  (cytosol)

11. trans-hexaprenyltranstransferase (HEXTT), EC 2.5.1.30
   all-trans-Hexaprenyl diphosphate + Isopentenyl diphosphate → all-trans-Heptaprenyl diphosphate + Diphosphate  (cytosol)

12. Hexaprenyl-pyrophosphate-synthase (IPFPHS), EC 2.5.1.83
   Farnesyl diphosphate + 3 Isopentenyl diphosphate → all-trans-Hexaprenyl diphosphate + 3 Diphosphate  (cytosol)

13. isopentenyl-diphosphateNAD(P)+ oxidoreductase (IPDPS2), EC 1.17.1.2
   1-hydroxy-2-methyl-2-(E)-butenyl 4-diphosphate + proton + Nicotinamide adenine dinucleotide phosphate - reduced → Water + Isopentenyl diphosphate + Nicotinamide adenine dinucleotide phosphate  (cytosol)
   Genes: ACINCANBC1_RS12420

14. solanesyl-diphosphate:4-hydroxybenzoate nonaprenyltransferase (SDPNPT)
   4-hydroxybenzoate + all-trans-Nonaprenyl diphosphate; solanesyl diphosphate ⇌ Nonaprenyl-4-hydroxybenzoate + Diphosphate  (cytosol)
   Genes: ACINCANBC1_RS13650